Pathway: Peptidoglycan biosynthesis - Corynebacterium pseudotuberculosis CS_10
KEGG pathway cpsu00550
Organism: Corynebacterium pseudotuberculosis CS_10 (Prokaryotes > Bacteria > Actinomycetota > Corynebacterium)
Genes are placed on KEGG's reference pathway by orthology. The organism may not use every step.
Class: Metabolism > Glycan biosynthesis and metabolism

Reactions
* UDP-N-acetyl-alpha-D-glucosamine => UDP-N-acetyl-3-(1-carboxyvinyl)-D-glucosamine. Phosphoenolpyruvate + UDP-N-acetyl-alpha-D-glucosamine <=> UDP-N-acetyl-3-(1-carboxyvinyl)-D-glucosamine + Orthophosphate (R00660, EC 2.5.1.7). Catalysed by UDP-N-acetylglucosamine 1-carboxyvinyltransferase: CPTB_01455.
* UDP-N-acetyl-3-(1-carboxyvinyl)-D-glucosamine => UDP-N-acetylmuramate. UDP-N-acetylmuramate + NAD+ <=> UDP-N-acetyl-3-(1-carboxyvinyl)-D-glucosamine + NADH + H+ (R03191, EC 1.3.1.98). Catalysed by UDP-N-acetylmuramate dehydrogenase: CPTB_00746.
* UDP-N-acetylmuramate => UDP-N-acetylmuramoyl-L-alanine. ATP + UDP-N-acetylmuramate + L-Alanine <=> ADP + Orthophosphate + UDP-N-acetylmuramoyl-L-alanine (R03193, EC 6.3.2.8). Catalysed by UDP-N-acetylmuramate--alanine ligase: CPTB_01784.
* UDP-N-acetylmuramoyl-L-alanine => UDP-N-acetylmuramoyl-L-alanyl-D-glutamate. ATP + UDP-N-acetylmuramoyl-L-alanine + D-Glutamate <=> ADP + Orthophosphate + UDP-N-acetylmuramoyl-L-alanyl-D-glutamate (R02783, EC 6.3.2.9). Catalysed by UDP-N-acetylmuramoylalanine--D-glutamate ligase: CPTB_01780.
* UDP-N-acetylmuramoyl-L-alanyl-gamma-D-glutamyl-L-lysine + D-Alanyl-D-alanine => UDPMurNAc(oyl-L-Ala-D-gamma-Glu-L-Lys-D-Ala-D-Ala). ATP + UDP-N-acetylmuramoyl-L-alanyl-gamma-D-glutamyl-L-lysine + D-Alanyl-D-alanine <=> ADP + Orthophosphate + UDPMurNAc(oyl-L-Ala-D-gamma-Glu-L-Lys-D-Ala-D-Ala) (R04573, EC 6.3.2.10). Catalysed by UDP-N-acetylmuramoyl-tripeptide--D-alanyl-D-alanine ligase: CPTB_01778.
* UDPMurNAc(oyl-L-Ala-D-gamma-Glu-L-Lys-D-Ala-D-Ala) + di-trans,poly-cis-Undecaprenyl phosphate => MurAc(oyl-L-Ala-D-gamma-Glu-L-Lys-D-Ala-D-Ala)-diphospho-undecaprenol. UDPMurNAc(oyl-L-Ala-D-gamma-Glu-L-Lys-D-Ala-D-Ala) + di-trans,poly-cis-Undecaprenyl phosphate <=> UMP + MurAc(oyl-L-Ala-D-gamma-Glu-L-Lys-D-Ala-D-Ala)-diphospho-undecaprenol (R05629, EC 2.7.8.13). Catalysed by phospho-N-acetylmuramoyl-pentapeptide-transferase: CPTB_01779.
* MurAc(oyl-L-Ala-D-gamma-Glu-L-Lys-D-Ala-D-Ala)-diphospho-undecaprenol => Undecaprenyl-diphospho-N-acetylmuramoyl-(N-acetylglucosamine)-L-alanyl-gamma-D-glutamyl-L-lysyl-D-alanyl-D-alanine. MurAc(oyl-L-Ala-D-gamma-Glu-L-Lys-D-Ala-D-Ala)-diphospho-undecaprenol + UDP-N-acetyl-alpha-D-glucosamine <=> Undecaprenyl-diphospho-N-acetylmuramoyl-(N-acetylglucosamine)-L-alanyl-gamma-D-glutamyl-L-lysyl-D-alanyl-D-alanine + UDP (R05662, EC 2.4.1.227). Catalysed by UDP-N-acetylglucosamine--N-acetylmuramyl-(pentapeptide) pyrophosphoryl-undecaprenol N-acetylglucosamine transferase: CPTB_01782.
* Undecaprenyl-diphospho-N-acetylmuramoyl-(N-acetylglucosamine)-L-alanyl-gamma-D-glutamyl-L-lysyl-D-alanyl-D-alanine => Undecaprenyl-diphospho-N-acetylmuramoyl-(N-acetylglucosamine)-L-alanyl-D-isoglutaminyl-L-lysyl-D-alanyl-D-alanine. ATP + Undecaprenyl-diphospho-N-acetylmuramoyl-(N-acetylglucosamine)-L-alanyl-gamma-D-glutamyl-L-lysyl-D-alanyl-D-alanine + Ammonia <=> ADP + Orthophosphate + Undecaprenyl-diphospho-N-acetylmuramoyl-(N-acetylglucosamine)-L-alanyl-D-isoglutaminyl-L-lysyl-D-alanyl-D-alanine (R05030, EC 6.3.5.13). Catalysed by lipid II isoglutaminyl synthase (glutamine-hydrolysing): CPTB_00849; lipid II isoglutaminyl synthase (glutamine-hydrolysing): CPTB_00848.
* UDP-N-acetylmuramoyl-L-alanyl-D-glutamate => UDP-N-acetylmuramoyl-L-alanyl-gamma-D-glutamyl-meso-2,6-diaminopimelate. ATP + UDP-N-acetylmuramoyl-L-alanyl-D-glutamate + meso-2,6-Diaminoheptanedioate <=> ADP + Orthophosphate + UDP-N-acetylmuramoyl-L-alanyl-gamma-D-glutamyl-meso-2,6-diaminopimelate (R02788, EC 6.3.2.13). Catalysed by UDP-N-acetylmuramoyl-L-alanyl-D-glutamate--2,6-diaminopimelate ligase: CPTB_01777.
* UDP-N-acetylmuramoyl-L-alanyl-gamma-D-glutamyl-meso-2,6-diaminopimelate + D-Alanyl-D-alanine => UDP-N-acetylmuramoyl-L-alanyl-D-glutamyl-6-carboxy-L-lysyl-D-alanyl-D-alanine. ATP + UDP-N-acetylmuramoyl-L-alanyl-gamma-D-glutamyl-meso-2,6-diaminopimelate + D-Alanyl-D-alanine <=> ADP + Orthophosphate + UDP-N-acetylmuramoyl-L-alanyl-D-glutamyl-6-carboxy-L-lysyl-D-alanyl-D-alanine (R04617, EC 6.3.2.10). Catalysed by UDP-N-acetylmuramoyl-tripeptide--D-alanyl-D-alanine ligase: CPTB_01778.
* UDP-N-acetylmuramoyl-L-alanyl-D-glutamyl-6-carboxy-L-lysyl-D-alanyl-D-alanine + di-trans,poly-cis-Undecaprenyl phosphate => Undecaprenyl-diphospho-N-acetylmuramoyl-L-alanyl-D-glutamyl-meso-2,6-diaminopimeloyl-D-alanyl-D-alanine. UDP-N-acetylmuramoyl-L-alanyl-D-glutamyl-6-carboxy-L-lysyl-D-alanyl-D-alanine + di-trans,poly-cis-Undecaprenyl phosphate <=> UMP + Undecaprenyl-diphospho-N-acetylmuramoyl-L-alanyl-D-glutamyl-meso-2,6-diaminopimeloyl-D-alanyl-D-alanine (R05630, EC 2.7.8.13). Catalysed by phospho-N-acetylmuramoyl-pentapeptide-transferase: CPTB_01779.
* Undecaprenyl-diphospho-N-acetylmuramoyl-L-alanyl-D-glutamyl-meso-2,6-diaminopimeloyl-D-alanyl-D-alanine => Undecaprenyl-diphospho-N-acetylmuramoyl-(N-acetylglucosamine)-L-alanyl-D-glutamyl-meso-2,6-diaminopimeloyl-D-alanyl-D-alanine. Undecaprenyl-diphospho-N-acetylmuramoyl-L-alanyl-D-glutamyl-meso-2,6-diaminopimeloyl-D-alanyl-D-alanine + UDP-N-acetyl-alpha-D-glucosamine <=> Undecaprenyl-diphospho-N-acetylmuramoyl-(N-acetylglucosamine)-L-alanyl-D-glutamyl-meso-2,6-diaminopimeloyl-D-alanyl-D-alanine + UDP (R05032, EC 2.4.1.227). Catalysed by UDP-N-acetylglucosamine--N-acetylmuramyl-(pentapeptide) pyrophosphoryl-undecaprenol N-acetylglucosamine transferase: CPTB_01782.
* UDP-N-acetyl-3-(1-carboxyvinyl)-D-glucosamine => UDP-N-acetylmuramate. UDP-N-acetylmuramate + NADP+ <=> UDP-N-acetyl-3-(1-carboxyvinyl)-D-glucosamine + NADPH + H+ (R03192, EC 1.3.1.98). Catalysed by UDP-N-acetylmuramate dehydrogenase: CPTB_00746.
* D-Alanine <=> D-Alanyl-D-alanine. ATP + 2 D-Alanine <=> ADP + Orthophosphate + D-Alanyl-D-alanine (R01150, EC 6.3.2.4). Catalysed by D-alanine-D-alanine ligase: CPTB_00053.
* trans,trans-Farnesyl diphosphate => di-trans,poly-cis-Undecaprenyl diphosphate. trans,trans-Farnesyl diphosphate + 8 Isopentenyl diphosphate <=> di-trans,poly-cis-Undecaprenyl diphosphate + 8 Diphosphate (R06447, EC 2.5.1.31). Catalysed by undecaprenyl diphosphate synthase: CPTB_01647.
* di-trans,poly-cis-Undecaprenyl diphosphate => di-trans,poly-cis-Undecaprenyl phosphate. di-trans,poly-cis-Undecaprenyl diphosphate + H2O <=> di-trans,poly-cis-Undecaprenyl phosphate + Orthophosphate (R05627, EC 3.6.1.27). Catalysed by undecaprenyl-diphosphatase: CPTB_02140.

Other genes on the map
* CPTB_00973: Cell division protein FtsW [K03588; EC 2.4.99.28]
* CPTB_01781: Cell division protein FtsW [K03588; EC 2.4.99.28]
* CPTB_01776: Cell division protein FtsI [Peptidoglycan synthetase] [K03587; EC 3.4.16.4]
* CPTB_00974: Cell division protein FtsI [Peptidoglycan synthetase] [K05364]
* CPTB_00524: D-alanyl-D-alanine carboxypeptidase [K07258; EC 3.4.16.4]
* CPTB_01352: D-alanyl-D-alanine carboxypeptidase [K07259; EC 3.4.16.4, 3.4.21.-]
